AGORA2 Actinobacillus pleuropneumoniae S8: Nucleotide salvage pathway
Organism: Actinobacillus pleuropneumoniae S8
4 reactions and 7 genes.

reaction | equation | compartment | EC | gene rule | PMID
Adenine Phosphoribosyltransferase | Adenine + 5-Phospho-alpha-D-ribose 1-diphosphate → AMP + Diphosphate | cytosol | 2.4.2.7, 2.4.2.8 | B838_RS0105165 or apt | -
Guanine Phosphoribosyltransferase | Guanine + 5-Phospho-alpha-D-ribose 1-diphosphate → GMP + Diphosphate | cytosol | 2.4.2.22, 2.4.2.7, 2.4.2.8 | B838_RS0101360 or B838_RS0105110 | -
Hypoxanthine Phosphoribosyltransferase (Hypoxanthine) | Hypoxanthine + 5-Phospho-alpha-D-ribose 1-diphosphate → IMP + Diphosphate | cytosol | 2.4.2.8 | B838_RS0101360 | -
uracil phosphoribosyltransferase | 5-Phospho-alpha-D-ribose 1-diphosphate + uracil → Diphosphate + UMP | cytosol | 2.4.2.9 | B838_RS0103295 and (upp or B838_RS0103310 or B838_RS0103295) | -